One subsystem of 226185.9 (emmamglass/PATHGENN), a genome-scale metabolic model of Enterococcus faecalis V583: 92 reactions and 103 genes.
The model file names no subsystems; reactions are grouped by the subsystem or pathway that their identifiers have in BiGG, VMH, KEGG or MetaCyc, so a group may be only a fragment of its pathway.
Gene identifiers with a prefix, such as efa:EF1785, appear to be sequence matches in KEGG and can belong to other species.

- L-Aspartate + 5'-Phosphoribosyl-4-carboxy-5-aminoimidazole + ATP → SAICAR + ADP + Phosphate + 2 H+ in the cytosol. Phosphoribosylaminoimidazole-Succinocarboxamide Synthetase (EC 6.3.2.6), encoded by efa:EF1785 or mik:FOE78_19025.
- SAICAR ⇌ Fumarate + AICAR in the cytosol. 6-N-(1,2-Dicarboxyethyl)Amp Amp-Lyase (EC 4.3.2.2), encoded by efa:EF2361.
- Adenylosuccinate ⇌ AMP + Fumarate in the cytosol. 6-N-(1,2-dicarboxyethyl)AMP AMP-lyase (EC 4.3.2.2), encoded by efa:EF2361.
- 10-Formyltetrahydrofolate + AICAR ⇌ FAICAR + Tetrahydrofolate in the cytosol. 10-Formyltetrahydrofolate:5'-phosphoribosyl-5-amino-4- (EC 2.1.2.3), encoded by efa:EF1778.
- 10-Formyltetrahydrofolate + GAR ⇌ H+ + Tetrahydrofolate + N-Formyl-GAR in the cytosol. Phosphoribosylglycinamide Formyltransferase (EC 2.1.2.2), encoded by efa:EF1779.
- H2O + ATP + L-Glutamine + N-Formyl-GAR → ADP + Phosphate + L-Glutamate + H+ + 5'-Phosphoribosylformylglycinamidine in the cytosol. Phosphoribosylformylglycinamidine Synthase (EC 6.3.5.3), encoded by tnr:Thena_1233 or taci:TDSAC_1210.
- 5'-Phosphoribosylformylglycinamidine + ATP ⇌ AIR + ADP + Phosphate + H+ in the cytosol. Phosphoribosylformylglycinamidine Cyclo-Ligase (EC 6.3.3.1), encoded by efa:EF1780.
- ATP + H2CO3 + AIR → 5-phosphoribosyl-5-carboxyaminoimidazole + ADP + Phosphate + 2 H+ in the cytosol. 5-Amino-1-(5-Phospho-D-Ribosyl)Imidazole:Carbon-Dioxide Ligase (Adp-Forming) (EC 6.3.4.18), encoded by efa:EF2362 or efa:EF1786.
- FAICAR → H2O + IMP in the cytosol. IMP 1,2-hydrolase (decyclizing) (EC 2.1.2.3, 3.5.4.10), encoded by efa:EF1778.
- IMP + H2O ⇌ Inosine + Phosphate in the cytosol. 5'-AMP nucleotidase (EC 3.1.3.5, 3.1.3.99), encoded by gwc:GWCH70_2912 or efa:EF0062 or bana:BARAN1_0251 or pste:PSTEL_07250.
- H2O + Inosine ⇌ HYXN + beta-D-Ribofuranose in the cytosol. Inosinase (EC 3.2.2.1, 3.2.2.2), encoded by efa:EF2587 or ppe:PEPE_0161.
- HYXN + H2O + NAD ⇌ NADH + H+ + XAN in the cytosol. Hypoxanthine:Nad+ Oxidoreductase (EC 1.17.1.4), encoded by mta:Moth_1999 or bce:BC3165 or bcl:ABC3743.
- XAN + H2O + NAD ⇌ Urate + NADH + H+ in the cytosol. Xanthine Dehydrogenase (EC 1.1.1.204, 1.17.1.4), encoded by mta:Moth_1999 or bce:BC3165 or bcl:ABC3743.
- NADH + O2 + H+ + Urate → 5-Hydroxyisourate + H2O + NAD in the cytosol. Urate,Nadh:Oxygen Oxidoreductase (5-Hydroxyisourate Forming) (EC 1.14.13.113), encoded by kgy:EHF36_08190.
- H2O + Xanthosine ⇌ D-Ribose + XAN in the cytosol. RXN0-363 (EC 3.2.2.1, 3.2.2.8), encoded by efa:EF2587 or ppe:PEPE_0161.
- PRPP + XAN → PPi + H+ + XMP in the cytosol. Xmp:Pyrophosphate Phosphoribosyltransferase (EC 2.4.2.22, 2.4.2.8), encoded by efa:EF0264 or efa:EF2365 or dap:Dacet_2151.
- ATP + XMP + NH3 → PPi + AMP + 3 H+ + GMP in the cytosol. Gmp Synthetase (EC 6.3.4.1, 6.3.5.2), encoded by lsz:JCM16776_0247 or chv:CHELV3228_0390 or efa:EF0167.
- H2O + GMP ⇌ Guanosine + Phosphate in the cytosol. 5'-AMP nucleotidase (EC 3.1.3.5), encoded by gwc:GWCH70_2912 or efa:EF0062 or bana:BARAN1_0251 or pste:PSTEL_07250.
- H2O + Guanosine ⇌ Guanine + beta-D-Ribofuranose in the cytosol. Guanosine ribohydrolase (EC 3.2.2.1), encoded by efa:EF2587 or ppe:PEPE_0161.
- H2O + H+ + Guanine → NH3 + XAN in the cytosol. Guanine Deaminase (EC 3.5.4.3), encoded by efa:EF2431.
- XAN + Ribose 1-phosphate → Phosphate + Xanthosine in the cytosol. Xanthosine:Orthophosphate Ribosyltransferase (EC 2.4.2.-, 2.4.2.1), encoded by efa:EF0186 or efa:EF0187.
- PRPP + Guanine → PPi + H+ + GMP in the cytosol. Diphosphate 5-Phospho-Alpha-D-Ribosyltransferase (EC 2.4.2.22, 2.4.2.7, 2.4.2.8), encoded by efa:EF0264 or efa:EF1687 or syf:Synpcc7942_2454 or efa:EF2365 or dap:Dacet_2151.
- NADPH + 2 H+ + GMP → NADP + NH3 + IMP in the cytosol. Inosine-5'-Phosphate:Nadp+ Oxidoreductase (Aminating) (EC 1.6.6.8, 1.7.1.7), encoded by efa:EF2429.
- H2O + NAD + IMP ⇌ NADH + H+ + XMP in the cytosol. IMP dehydrogenase (EC 1.1.1.205), encoded by efa:EF3293 or pit:PIN17_A0095 or mfe:Mefer_1507.
- H2O + ATP + L-Glutamine + XMP → PPi + AMP + L-Glutamate + 3 H+ + GMP in the cytosol. GMP synthase (EC 6.3.5.2), encoded by lsz:JCM16776_0247 or chv:CHELV3228_0390 or efa:EF0167.
- ATP + H+ + GMP ⇌ ADP + GDP in the cytosol. Guanylate Kinase (EC 2.7.4.8), encoded by efa:EF3127 or efa:EF2595.
- H2O + XMP → Xanthosine + Phosphate in the cytosol. Xanthosine 5'-Phosphate Phosphohydrolase (EC 3.1.3.5), encoded by gwc:GWCH70_2912 or efa:EF0062 or bana:BARAN1_0251 or pste:PSTEL_07250.
- GTP + L-Aspartate + IMP → Adenylosuccinate + Phosphate + GDP + 2 H+ in the cytosol. ADENYLOSUCCINATE-SYNTHASE-RXN (EC 6.3.4.4), encoded by efi:OG1RF_10013.
- Guanine + deoxyribose-1-phosphate → Phosphate + Deoxyguanosine in the cytosol. Deoxyguanosine:orthophosphate ribosyltransferase (EC 2.4.2.1, 2.4.2.4), encoded by efa:EF0186 or efa:EF0187.
- dGTP + H2O ⇌ Deoxyguanosine + H+ + Triphosphate in the cytosol. dGTP triphosphohydrolase (EC 3.1.5.1), encoded by stan:STA3757_46510 or efa:EF1958.
- Guanine + Ribose 1-phosphate → Phosphate + Guanosine in the cytosol. Purine Nucleoside Phosphorylase (EC 2.4.2.1, 2.4.2.15), encoded by efa:EF0186 or efa:EF0187.
- H2O + Adenosine ⇌ Adenine + beta-D-Ribofuranose in the cytosol. N-Ribosyladenine Ribohydrolase (EC 3.2.2.1, 3.2.2.7), encoded by efa:EF2587 or ppe:PEPE_0161.
- H2O + H+ + Adenine ⇌ NH3 + HYXN in the cytosol. Adenine aminohydrolase (EC 3.5.4.2), encoded by efa:EF1222.
- PRPP + HYXN → PPi + H+ + IMP in the cytosol. Hypoxanthine Phosphoribosyltransferase (EC 2.4.2.8), encoded by efa:EF0264.
- HYXN + Ribose 1-phosphate → Phosphate + Inosine in the cytosol. Inosine:Phosphate Alpha-D-Ribosyltransferase (EC 2.4.2.1, 2.4.2.15), encoded by efa:EF0186 or efa:EF0187.
- H2O + H+ + Adenosine ⇌ NH3 + Inosine in the cytosol. Adenosine Deaminase (EC 3.5.4.4), encoded by efa:EF0171.
- HYXN + deoxyribose-1-phosphate → Deoxyinosine + Phosphate in the cytosol. Deoxyinosine:orthophosphate ribosyltransferase (EC 2.4.2.1, 2.4.2.4), encoded by efa:EF0186 or efa:EF0187.
- H2O + H+ + Deoxyadenosine ⇌ NH3 + Deoxyinosine in the cytosol. Deoxyadenosine Aminohydrolase (EC 3.5.4.4), encoded by efa:EF0171.
- PRPP + Adenine → PPi + AMP + H+ in the cytosol. ADENPRIBOSYLTRAN-RXN (EC 2.4.2.7, 2.4.2.8), encoded by efa:EF0264 or efa:EF1687 or syf:Synpcc7942_2454.
- Phosphate + Adenosine ⇌ Adenine + Ribose 1-phosphate in the cytosol. Purine Nucleoside Phosphorylase (EC 2.4.2.1), encoded by efa:EF0186 or efa:EF0187.
- Adenine + deoxyribose-1-phosphate → Phosphate + Deoxyadenosine in the cytosol. Deoxyadenosine:orthophosphate ribosyltransferase (EC 2.4.2.1), encoded by efa:EF0186 or efa:EF0187.
- ATP + Deoxyadenosine ⇌ ADP + H+ + dAMP in the cytosol. ATP:deoxyadenosine 5'-phosphotransferase (EC 2.7.1.76), encoded by law:LACWKB8_1816.
- dAMP + H2O → Deoxyadenosine + Phosphate in the cytosol. 2'-Deoxyadenosine 5'-monophosphate phosphohydrolase (EC 3.1.3.5), encoded by gwc:GWCH70_2912 or efa:EF0062 or bana:BARAN1_0251 or pste:PSTEL_07250.
- ATP + H+ + dAMP ⇌ dADP + ADP in the cytosol. Atp:Damp Phosphotransferase (EC 2.7.4.11, 2.7.4.3), encoded by efa:EF0228.
- Phosphoenolpyruvate + H+ + dADP ⇌ dATP + Pyruvate in the cytosol. dATP:pyruvate 2-O-phosphotransferase (EC 2.7.1.40), encoded by efa:EF1046.
- GDP + Phosphoenolpyruvate + H+ ⇌ Pyruvate + GTP in the cytosol. GTP:pyruvate 2-O-phosphotransferase (EC 2.7.1.40), encoded by efa:EF1046.
- dGDP + Phosphoenolpyruvate + H+ ⇌ Pyruvate + dGTP in the cytosol. dATP:pyruvate O2-phosphotransferase (EC 2.7.1.40), encoded by efa:EF1046.
- H2O + dGTP → PPi + 2 H+ + dGMP in the cytosol. 2'-Deoxyguanosine 5'-triphosphate diphosphohydrolase (EC 3.6.1.-, 3.6.1.19), encoded by gct:GC56T3_0826 or htq:FRZ44_51300 or ntr:B0W44_04475 or efa:EF3266.
- dGMP + H2O → Deoxyguanosine + Phosphate in the cytosol. 2'-Deoxyguanosine 5'-monophosphate phosphohydrolase (EC 3.1.3.5), encoded by gwc:GWCH70_2912 or efa:EF0062 or bana:BARAN1_0251 or pste:PSTEL_07250.
- ATP + H+ + dGMP ⇌ ADP + dGDP in the cytosol. Dgmp Phosphotransferase (EC 2.7.4.12, 2.7.4.8), encoded by efa:EF3127 or efa:EF2595.
- GDP + trdrd ⇌ H2O + dGDP + trdox in the cytosol. 2'-Deoxyguanosine 5'-diphosphate:oxidized-thioredoxin (EC 1.17.4.1), encoded by jpo:G7058_09485 or apc:HIMB59_00005020 or efa:EF0471 or efa:EF0470.
- ATP + dGDP ⇌ ADP + dGTP in the cytosol. Dgdp Phosphotransferase (EC 2.7.4.6), encoded by efi:OG1RF_10769.
- ADP + trdrd ⇌ H2O + dADP + trdox in the cytosol. 2'-Deoxyadenosine 5'-diphosphate:oxidized-thioredoxin (EC 1.17.4.1), encoded by jpo:G7058_09485 or apc:HIMB59_00005020 or efa:EF0471 or efa:EF0470.
- ATP + dADP ⇌ ADP + dATP in the cytosol. Dadp Phosphotransferase (EC 2.7.4.6), encoded by efi:OG1RF_10769.
- ADP + 2 H+ + Carbamoylphosphate → ATP + CO2 + NH3 in the cytosol. ATP:carbamate phosphotransferase (EC 2.7.2.2), encoded by efa:EF0106 or efa:EF0735 or efa:EF2575 or efa:EF0386 or carc:NY10_818.
- H2O + AMP → Adenosine + Phosphate in the cytosol. 5'-Nucleotidase (EC 3.1.3.5), encoded by gwc:GWCH70_2912 or efa:EF0062 or bana:BARAN1_0251 or pste:PSTEL_07250.
- 2',3'-Cyclic GMP + H2O ⇌ Gp + H+ in the cytosol. 2',3'-Cyclic GMP 3'-nucleotidohydrolase (EC 3.1.4.16), encoded by efa:EF0062 or efa:EF2902.
- H2O + Gp → Phosphate + Guanosine in the cytosol. 3'-nucleotidase (GMP) (EC 3.1.3.6), encoded by efa:EF0062 or efa:EF2902.
- 2',3'-Cyclic AMP + H2O ⇌ 3'-AMP + H+ in the cytosol. 2',3'-Cyclic AMP 3'-nucleotidohydrolase (EC 3.1.4.16), encoded by efa:EF0062 or efa:EF2902.
- H2O + 3'-AMP → Phosphate + Adenosine in the cytosol. 3'-Adenosine monophosphate phosphohydrolase (EC 3.1.3.6), encoded by efa:EF0062 or efa:EF2902.
- H2O + ATP → ADP + Phosphate + H+ in the cytosol. 3.6.4.9-RXN (EC 3.6.1.15, 3.6.1.3, 3.6.1.5), encoded by fgg:FSB75_07295 or saf:SULAZ_1426 or bcg:BCG9842_B1472 or cbei:LF65_00678 or efa:EF0875 or cpas:Clopa_3989 or rim:ROI_41340 or cpat:CLPA_c32320 or efa:EF0298 or cmq:B840_02390 or fva:FV113G1_24320.
- APS + PPi → Sulfate + ATP in the cytosol. Sulfate Adenylyltransferase (EC 2.7.7.4), encoded by pmob:HG718_01310 or bvl:BF3285c1_0489 or nmv:NITMOv2_0338 or ksc:CD178_02331 or fer:FNB15_04195 or bsym:CIT39_26695.
- ATP + APS ⇌ 3-phosphoadenylylsulfate + ADP + H+ in the cytosol. Adenylylsulfate Kinase (EC 2.7.1.25), encoded by pmob:HG718_01310 or bvl:BF3285c1_0489 or nmv:NITMOv2_0338 or ksc:CD178_02331 or fer:FNB15_04195 or bsym:CIT39_26695.
- ATP → cAMP + PPi + H+ in the cytosol. Adenylate Cyclase, Nucleus (EC 4.6.1.1), encoded by ter:Tery_3412 or lfs:HFV01_24045 or dfl:DFE_0830 or arp:NIES39_E02730 or dsf:UWK_00157 or rhl:LPU83_pLPU83d0820 or aba:Acid345_2395.
- H2O + cAMP → AMP + H+ in the cytosol. Adenosine 3',5'-Phosphate 5'-Nucleotidohydrolase, Nucleus (EC 3.1.4.17, 3.1.4.53), encoded by ccoh:SAMEA4530647_0482 or nbv:T478_0418 or ncv:NCAV_1099 or fsy:FsymDg_3445.
- GTP → cGMP + PPi + H+ in the cytosol. Guanylate Cyclase, Nucleus (EC 4.6.1.1, 4.6.1.2), encoded by ter:Tery_3412 or lfs:HFV01_24045 or dfl:DFE_0830 or arp:NIES39_E02730 or dsf:UWK_00157 or rhl:LPU83_pLPU83d0820 or aba:Acid345_2395.
- ATP + AMP + H+ ⇌ 2 ADP in the cytosol. Adenylokinase (EC 2.7.4.3), encoded by efa:EF0228.
- XTP + H2O → PPi + 2 H+ + XMP in the cytosol. XTP pyrophosphohydrolase (EC 3.6.1.-, 3.6.1.19, 3.6.1.66), encoded by gct:GC56T3_0826 or htq:FRZ44_51300 or ntr:B0W44_04475 or efa:EF3266.
- H2O + GTP → PPi + 2 H+ + GMP in the cytosol. GTP diphosphohydrolase (diphosphate-forming) (EC 3.6.1.19, 3.6.1.8), encoded by gct:GC56T3_0826 or htq:FRZ44_51300 or ntr:B0W44_04475 or efa:EF3266.
- 5'-Phosphoribosyl-4-carboxy-5-aminoimidazole → 5-phosphoribosyl-5-carboxyaminoimidazole + H+ in the cytosol. 5-carboxyamino-1-(5-phospho-D-ribosyl)imidazole carboxymutase (EC 5.4.99.18), encoded by efa:EF1787.
- (S)-(+)-allantoin + H2O → Allantoate + H+ in the cytosol. Allantoinase (EC 3.5.2.5), encoded by efa:EF2999.
- H2O + 2 H+ + Allantoate ⇌ Ureidoglycine + CO2 + NH3 in the cytosol. Allantoate deiminase (EC 3.5.3.9), encoded by efa:EF2997.
- H2O + Ureidoglycine → NH3 + Ureidoglycolate in the cytosol. Ureidoglycine Aminohydrolase (EC 3.5.3.-, 3.5.3.26), encoded by efa:EF2996.
- Ureidoglycolate + NADP ⇌ Oxalurate + NADPH + H+ in the cytosol. (S)-Ureidoglycolate:NADP+ oxidoreductase (EC 1.1.1.154), encoded by efd:EFD32_0322.
- NAD + Ureidoglycolate ⇌ Oxalurate + NADH + H+ in the cytosol. (S)-Ureidoglycolate:NAD+ oxidoreductase (EC 1.1.1.154, 1.1.1.350), encoded by efd:EFD32_0322.
- 5-Amino-4-imidazolecarboxyamide + PRPP → AICAR + PPi + H+ in the cytosol. 1-(5'-Phosphoribosyl)-5-Amino-4-Imidazolecarboxamide:Pyrophosphate Phosphoribosyltransferase (EC 2.4.2.7), encoded by efa:EF1687 or syf:Synpcc7942_2454.
- ATP + GTP ⇌ Guanosine 5'-triphosphate,3'-diphosphate + AMP + 2 H+ in the cytosol. Gtp Diphosphokinase (EC 2.7.6.5), encoded by efl:EF62_2830 or efa:EF1974.
- H2O + Guanosine 5'-triphosphate,3'-diphosphate → Phosphate + H+ + Guanosine 3',5'-bis(diphosphate) in the cytosol. Guanosine-5'-Triphosphate,3'-Diphosphate Pyrophosphatase (EC 3.6.1.11, 3.6.1.40), encoded by tav:G4V39_10830.
- Guanosine 3',5'-bis(diphosphate) + H2O → PPi + GDP in the cytosol. Guanosine-3',5'-bis(diphosphate) 3'-pyrophosphohydrolase (EC 3.1.7.2), encoded by efa:EF1974.
- ADPribose + H2O → AMP + 2 H+ + ribose-5-phosphate in the cytosol. Adp-Ribose Pyrophosphatase (EC 3.6.1.-, 3.6.1.13, 3.6.1.21), encoded by efl:EF62_2855.
- ATP + APS → Sulfate + H+ + AppppA in the cytosol. APS:ATP adenylyltransferase (EC 2.7.7.53), encoded by mmal:CKJ54_13250.
- AppppA + H2O ⇌ ATP + AMP + H+ in the cytosol. P1,P4-Bis(5'-Adenosyl)-Tetraphosphate Adenylohydrolase (EC 3.6.1.17, 3.6.1.61), encoded by dpd:Deipe_3189 or msv:Mesil_0927.
- H2O + AppppA ⇌ 2 ADP in the cytosol. Bis(5'-Nucleosyl)-Tetraphosphatase (Symmetrical) (EC 3.6.1.41), encoded by tin:Tint_0944.
- ATP + ADP → Phosphate + H+ + AppppA in the cytosol. ADP:ATP adenylyltransferase (EC 2.7.7.53), encoded by mmal:CKJ54_13250.
- H2O + L-Glutamine + PRPP → PPi + L-Glutamate + H+ + 5-Phosphoribosylamine in the cytosol. Glutamine Ribosylpyrophosphate 5-Phosphate Amidotransferase (EC 2.4.2.14), encoded by efa:EF1781.
- 5-Phosphoribosylamine + ATP + Glycine → ADP + Phosphate + H+ + GAR in the cytosol. Phosphoribosylglycinamide Synthetase (EC 6.3.4.13), encoded by efa:EF1777.
- ATP + IDP ⇌ ADP + ITP in the cytosol. ATP:IDP phosphotransferase (EC 2.7.4.6), encoded by efi:OG1RF_10769.
- ITP + H2O → PPi + 2 H+ + IMP in the cytosol. Inosine 5'-triphosphate pyrophosphohydrolase (EC 3.6.1.-, 3.6.1.19, 3.6.1.8), encoded by gct:GC56T3_0826 or htq:FRZ44_51300 or ntr:B0W44_04475 or efa:EF3266.
- →. ATP:ADP phosphatransferase, encoded by efi:OG1RF_10769. Closed in the default model.
- ATP + GDP ⇌ ADP + GTP in the cytosol. Gdp Phosphotransferase (EC 2.7.4.6), encoded by efi:OG1RF_10769.
- dIDP + ATP ⇌ dITP + ADP in the cytosol. Atp:Didp Phosphotransferase (EC 2.7.4.6), encoded by efi:OG1RF_10769.
- dITP + H2O → dIMP + PPi + 2 H+ in the cytosol. 2'-Deoxyinosine-5'-triphosphate pyrophosphohydrolase (EC 3.6.1.-, 3.6.1.19), encoded by gct:GC56T3_0826 or htq:FRZ44_51300 or ntr:B0W44_04475 or efa:EF3266.

Genes: lsz:JCM16776_0247, chv:CHELV3228_0390, efa:EF0167, efa:EF1779, efa:EF1785, mik:FOE78_19025, efa:EF0106, efa:EF0735, efa:EF2575, efa:EF0386, carc:NY10_818, gwc:GWCH70_2912, efa:EF0062, bana:BARAN1_0251, pste:PSTEL_07250, efa:EF2902, fgg:FSB75_07295, saf:SULAZ_1426, bcg:BCG9842_B1472, cbei:LF65_00678, efa:EF0875, cpas:Clopa_3989, rim:ROI_41340, cpat:CLPA_c32320, efa:EF0298, cmq:B840_02390, fva:FV113G1_24320, mta:Moth_1999, bce:BC3165, bcl:ABC3743, efa:EF2587, ppe:PEPE_0161, pmob:HG718_01310, bvl:BF3285c1_0489, nmv:NITMOv2_0338, ksc:CD178_02331, fer:FNB15_04195, bsym:CIT39_26695, ter:Tery_3412, lfs:HFV01_24045, dfl:DFE_0830, arp:NIES39_E02730, dsf:UWK_00157, rhl:LPU83_pLPU83d0820, aba:Acid345_2395, efa:EF1780, efa:EF2431, stan:STA3757_46510, efa:EF1958, efa:EF0228, efa:EF1046, efa:EF2429, gct:GC56T3_0826, htq:FRZ44_51300, ntr:B0W44_04475, efa:EF3266, kgy:EHF36_08190, efa:EF1787, efa:EF3293, pit:PIN17_A0095, mfe:Mefer_1507, efa:EF2999, jpo:G7058_09485, apc:HIMB59_00005020, efa:EF0471, efa:EF0470, dpd:Deipe_3189, msv:Mesil_0927, law:LACWKB8_1816, tnr:Thena_1233, taci:TDSAC_1210, efa:EF1222, efa:EF2362, efa:EF1786, efa:EF0264, efa:EF1687, syf:Synpcc7942_2454, efa:EF2365, dap:Dacet_2151, efa:EF3127, efa:EF2595, ccoh:SAMEA4530647_0482, nbv:T478_0418, ncv:NCAV_1099, fsy:FsymDg_3445, efl:EF62_2830, efa:EF1974, efi:OG1RF_10013, efa:EF1777, efl:EF62_2855, mmal:CKJ54_13250, efa:EF0186, efa:EF0187, efa:EF1778, efa:EF1781, efa:EF0171, efa:EF2361, efa:EF2997, tin:Tint_0944, efd:EFD32_0322, efi:OG1RF_10769, efa:EF2996, tav:G4V39_10830

Subsystem: Purine metabolism